Thiamine metabolism in Parabacteroides distasonis CL03T12C09
Subsystem of AGORA2 Parabacteroides distasonis CL03T12C09, a genome-scale metabolic model of Parabacteroides distasonis CL03T12C09, version 2.01. It holds 11 reactions and 16 genes.
Reactions are grouped by the subsystem they have in other AGORA2 strains.

1. 4-amino-5-hydroxymethyl-2-methylpyrimidine synthetase
   5-amino-1-(5-phospho-D-ribosyl)imidazole + H2O -> 4-Amino-5-hydroxymethyl-2-methylpyrimidine + glycolaldehyde + 0.5 O2 + phosphate  (cytoplasm)
   Genes: HMPREF1075_RS07920

2. hydroxymethylpyrimidine kinase (ATP), EC 2.7.1.49
   4-Amino-5-hydroxymethyl-2-methylpyrimidine + ATP -> 4-Amino-2-methyl-5-phosphomethylpyrimidine + ADP + H+  (cytoplasm)
   Genes: HMPREF1075_RS07905 or WP_029257225.1

3. phosphomethylpyrimidine kinase, EC 2.7.4.7
   4-Amino-2-methyl-5-phosphomethylpyrimidine + ATP -> 2-Methyl-4-amino-5-hydroxymethylpyrimidine diphosphate + ADP  (cytoplasm)
   Genes: 999416.3.1602_18.peg

4. thiamine-phosphate diphosphorylase, EC 2.5.1.3
   2-Methyl-4-amino-5-hydroxymethylpyrimidine diphosphate + 4-Methyl-5-(2-phosphoethyl)-thiazole + H+ -> Diphosphate + Thiamin monophosphate  (cytoplasm)
   Genes: HMPREF1075_RS07915

5. thiamine-phosphate kinase, EC 2.7.4.16
   ATP + Thiamin monophosphate -> ADP + Thiamine diphosphate  (cytoplasm)
   Genes: HMPREF1075_RS11665

6. Thiamine-phosphate diphosphorylase
   2-Methyl-4-amino-5-hydroxymethylpyrimidine diphosphate + 4-Methyl-5-[2-(phosphonooxy)ethyl]-1,3-thiazole-2-carboxylate + 2 H+ <-> CO2 + Diphosphate + Thiamin monophosphate  (cytoplasm)
   Genes: 999416.3.1603_5.peg or 999416.3.1604_5.peg

7. 4-amino-2-methyl-5-phosphomethylpyrimidine synthetase
   5-amino-1-(5-phospho-D-ribosyl)imidazole + H2O + NAD+ -> 4-Amino-2-methyl-5-phosphomethylpyrimidine + 2 Formate + 3 H+ + NADH  (cytoplasm)

8. 4-amino-2-methyl-5-phosphomethylpyrimidine synthetase
   5-amino-1-(5-phospho-D-ribosyl)imidazole + S-Adenosyl-L-methionine -> 4-Amino-2-methyl-5-phosphomethylpyrimidine + carbon monoxide + 5-Deoxyadenosine + Formate + 2 H+ + L-methionine  (cytoplasm)
   Genes: 999416.3.1605_16.peg

9. thiazole phosphate synthesis
   ATP + L-cysteine + 1-deoxy-D-xylulose 5-phosphate + L-tyrosine -> 4-Hydroxy-benzyl alcohol + 4-Methyl-5-(2-phosphoethyl)-thiazole + L-alanine + AMP + CO2 + H2O + H+ + Diphosphate  (cytoplasm)
   Genes: unknown genes and WP_005859377.1

10. Thiamin Pyrophosphokinase (Ec 2.7.6.2)
   ATP + Thiamin -> AMP + H+ + Thiamine diphosphate  (cytoplasm)
   Genes: HMPREF1075_RS14330

11. thiaminase, EC 3.5.99.2
   H2O + Thiamin -> 4-Amino-5-hydroxymethyl-2-methylpyrimidine + 4-Methyl-5-(2-hydroxyethyl)-thiazole + H+  (cytoplasm)
   Genes: nagB [WP_005859323.1] or WP_005861744.1 or HMPREF1075_RS20235 or HMPREF1075_RS17395 or HMPREF1075_RS14075